One subsystem of model_delbrueckii_curado (saranicolesousa/S4WC), a genome-scale metabolic model of an organism or community that the file does not name: 9 reactions and 10 genes.
The model file names no subsystems; reactions are grouped by the subsystem or pathway that their identifiers have in BiGG, VMH, KEGG or MetaCyc, so a group may be only a fragment of its pathway.

1. ATP:1-phosphatidyl-1D-myo-inositol 3-phosphotransferase (2.7.1.137|2.7.1.154), EC 2.7.11.1
   ATP(4-) + 1-phosphatidyl-1D-myo-inositol(1-) → ADP(3-) + H+ + 1-phosphatidyl-1D-myo-inositol 3-phosphate(3-)  (cytosol)
   Genes: CCE92233 or CCE91559
   KEGG R03362

2. ATP:1-phosphatidyl-1D-myo-inositol-3-phosphate 5-phosphotransferase (2.7.1.150)
   ATP(4-) + 1-phosphatidyl-1D-myo-inositol 3-phosphate(3-) → ADP(3-) + H+ + 1-phosphatidyl-1D-myo-inositol 3,5-bisphosphate(5-)  (cytosol)
   Genes: CCE92233 or CCE91559
   KEGG R05802

3. 1-Phosphatidyl-1D-myo-inositol 3-phosphate 3-phosphohydrolase (3.1.3.64|3.1.3.67)
   H2O + 1-phosphatidyl-1D-myo-inositol 3-phosphate(3-) → phosphate + 1-phosphatidyl-1D-myo-inositol(1-)  (cytosol)
   Genes: CCE90632
   KEGG R03363

4. ATP:1-Phosphatidyl-1D-myo-inositol 4-phosphotransferase (2.7.1.67)
   ATP(4-) + 1-phosphatidyl-1D-myo-inositol(1-) → ADP(3-) + H+ + 1-phosphatidyl-1D-myo-inositol 4-phosphate(3-)  (cytosol)
   Genes: CCE92261 or CCE92257
   KEGG R03361

5. ATP:1-phosphatidyl-1D-myo-inositol-4-phosphate 5-phosphotransferase (2.7.1.68)
   ATP(4-) + 1-phosphatidyl-1D-myo-inositol 4-phosphate(3-) → ADP(3-) + H+ + 1-phosphatidyl-1D-myo-inositol 4,5-bisphosphate(5-)  (cytosol)
   Genes: CCE92261 or CCE92257
   KEGG R03469

6. Phosphatidyl-myo-inositol-4.5-bisphosphate 4-phosphohydrolase (3.1.3.36)
   H2O + 1-phosphatidyl-1D-myo-inositol 4,5-bisphosphate(5-) → phosphate + 1-phosphatidyl-1D-myo-inositol 4-phosphate(3-)  (cytosol)
   Genes: CCE92937
   KEGG R04404

7. 1-Phosphatidyl-D-myo-inositol inositolphosphohydrolase (3.1.4.3|3.1.4.11|4.6.1.13)
   H2O + 1-phosphatidyl-1D-myo-inositol(1-) → 1,2-diacyl-sn-glycerol + H+ + 1D-myo-inositol 1-phosphate  (cytosol)
   Genes: CCE93835
   KEGG R03332

8. 1D-myo-inositol 1-phosphate phosphohydrolase (3.1.3.25)
   H2O + 1D-myo-inositol 1-phosphate → myo-Inositol + phosphate  (cytosol)
   Genes: CCE93372 or CCE92831
   KEGG R01185

9. CDP-diacylglycerol:myo-inositol 3-phosphatidyltransferase (2.7.8.11)
   CDP-diacylglycerol(2-) + myo-Inositol → CMP(2-) + H+ + 1-phosphatidyl-1D-myo-inositol(1-)  (cytosol)
   Genes: CCE93129
   KEGG R01802

Genes: CCE92233, CCE91559, CCE92261, CCE92257, CCE93129, CCE93372, CCE92831, CCE92937, CCE90632, CCE93835

Subsystem: Inositol phosphate metabolism